Lactobacillus jensenii IM18-1 (Tjmoutinho/Lactobacillus): Anthocyanin biosynthesis
Organism: Lactobacillus jensenii
6 reactions and 1 gene.
The model file names no subsystems; reactions are grouped by the subsystem or pathway that their identifiers have in BiGG, VMH, KEGG or MetaCyc, so a group may be only a fragment of its pathway.

reaction | equation | compartment | EC | gene rule | PMID
hydroxycinnamoyl-CoA:anthocyanidin 3,5-diglucoside 5-O-glucoside-6'''-O-hydroxycinnamoyltransferase | 4-Coumaroyl-CoA + Pelargonin ⇌ CoA + Pelargonidin 3-O-beta-D-glucoside 5-O-(6-coumaroyl-beta-D-glucoside) | cytosol | 2.3.1.153 | 1434653_._3_._peg_._106 | -
hydroxycinnamoyl-CoA:anthocyanidin 3,5-diglucoside 5-O-glucoside-6'''-O-hydroxycinnamoyltransferase | Caffeoyl-CoA + Cyanin ⇌ CoA + Cyanidin 3-glucoside 5-caffeoylglucoside | cytosol | 2.3.1.153 | 1434653_._3_._peg_._106 | -
hydroxycinnamoyl-CoA:anthocyanidin 3,5-diglucoside 5-O-glucoside-6'''-O-hydroxycinnamoyltransferase | Caffeoyl-CoA + Delphin ⇌ CoA + Delphinidin 3-glucoside 5-caffoyl-glucoside | cytosol | 2.3.1.153 | 1434653_._3_._peg_._106 | -
hydroxycinnamoyl-CoA:anthocyanidin 3,5-diglucoside 5-O-glucoside-6'''-O-hydroxycinnamoyltransferase | 4-Coumaroyl-CoA + Delphin ⇌ CoA + Delphinidin 3-O-beta-D-glucoside 5-O-(6-coumaroyl-beta-D-glucoside) | cytosol | 2.3.1.153 | 1434653_._3_._peg_._106 | -
hydroxycinnamoyl-CoA:anthocyanidin 3,5-diglucoside 5-O-glucoside-6'''-O-hydroxycinnamoyltransferase | Caffeoyl-CoA + Pelargonin ⇌ CoA + Pelargonidin 3-glucoside 5-caffeoylglucoside | cytosol | 2.3.1.153 | 1434653_._3_._peg_._106 | -
hydroxycinnamoyl-CoA:anthocyanidin 3,5-diglucoside 5-O-glucoside-6'''-O-hydroxycinnamoyltransferase | 4-Coumaroyl-CoA + Cyanin ⇌ CoA + Cyanidin 3-O-beta-D-glucoside 5-O-(6-coumaroyl-beta-D-glucoside) | cytosol | 2.3.1.153 | 1434653_._3_._peg_._106 | -